One subsystem of 376_genome (pavan-kumar-s/community_modelling), a genome-scale metabolic model of an organism or community that the file does not name: 5 reactions and 1 gene.

reaction | equation | compartment | EC | gene rule | PMID
acyl-CoA oxidase (octadecanoyl-CoA), peroxisomal | H+ + O2 + strcoa → H2O2 + (2E)-Octadecenoyl-CoA | cytosol | 1.3.3.6 | NODE_9_128667_129710 | -
acyl-CoA oxidase (hexadecanoyl-CoA), peroxisomal | O2 + Palmitoyl-CoA → H2O2 + (2E)-Hexadecenoyl-CoA | cytosol | 1.3.3.6 | NODE_9_128667_129710 | -
acyl-CoA oxidase | O2 + Myristoyl-CoA → H2O2 + (2E)-Tetradecenoyl-CoA | cytosol | 1.3.3.6 | NODE_9_128667_129710 | -
acyl-CoA oxidase (dodecanoyl-CoA), peroxisomal | O2 + Lauroyl-CoA → H2O2 + (2E)-Dodecenoyl-CoA | cytosol | 1.3.3.6 | NODE_9_128667_129710 | -
acyl-CoA oxidase (decanoyl-CoA), peroxisomal | O2 + Decanoyl-CoA → H2O2 + (2E)-Decenoyl-CoA | cytosol | 1.3.3.6 | NODE_9_128667_129710 | -

Subsystem: fatty acid beta-oxidation V (unsaturated, odd number, di-isomerase-dependent)